One subsystem of Alcanivorax-pacificus (paromita98/RECONSTRUCTION-OF-GENOME-SCALE-METABOLIC-MODEL), a genome-scale metabolic model of Isoalcanivorax pacificus: 7 reactions and 3 genes.

- ATP + Sulfate <-> PPi + APS in the cytosol. ATP:sulfate adenylyltransferase (EC 2.7.7.4), encoded by NZ_CP004387_1_2317683_2316370 and NZ_CP004387_1_2318721_2317810.
- ATP + APS -> H+ + ADP + 3-phosphoadenylylsulfate in the cytosol. ATP:adenylylsulfate 3'-phosphotransferase (EC 2.7.1.25), encoded by NZ_CP004387_1_2334394_2333825.
- 3-phosphoadenylylsulfate + trdrd -> H+ + Adenosine 3-5-bisphosphate + Sulfite + trdox in the cytosol. adenosine 3',5'-bisphosphate,sulfite:oxidized-thioredoxin oxidoreductase (3'-phosphoadenosine-5'-phosphosulfate -forming) (EC 1.8.4.8), no gene assigned.
- 6 H+ + Sulfite + 6 Reducedferredoxin -> 3 H2O + H2S + 6 Oxidizedferredoxin in the cytosol. sulphite reductase (EC 1.8.7.1), no gene assigned.
- 3-phosphoadenylylsulfate + glutaredoxin (reduced) -> H+ + Adenosine 3-5-bisphosphate + Sulfite + glutaredoxin (oxidized) in the cytosol. phosphoadenylyl-sulfate reductase (glutaredoxin) (EC 1.8.4.8), no gene assigned.
- ATP + Selenate -> PPi + H+ + Adenylylselenate in the cytosol. ATP:selenate adenylyltransferase (EC 2.7.7.4), encoded by NZ_CP004387_1_2317683_2316370 and NZ_CP004387_1_2318721_2317810.
- ATP + Adenylylselenate -> H+ + ADP + 3'-Phosphoadenylylselenate in the cytosol. ATP:adenylylsulfate 3'-phosphotransferase (EC 2.7.1.25), encoded by NZ_CP004387_1_2334394_2333825.

Subsystem: PWY1ZNC-1